Pathway: Biosynthesis of cofactors - Herbaspirillum frisingense (part 2 of 2)
KEGG pathway hfr01240
Organism: Herbaspirillum frisingense (Prokaryotes > Bacteria > Betaproteobacteria > Herbaspirillum)
Projected from a reference pathway through KEGG orthologs, so not all of it need apply to this organism.

Glutathione biosynthesis, glutamate => glutathione (module M00118, complete in this genome):
1) L-Glutamate => gamma-L-Glutamyl-L-cysteine. ATP + L-Glutamate + L-Cysteine <=> ADP + Orthophosphate + gamma-L-Glutamyl-L-cysteine (R00894, EC 6.3.2.2). Catalysed by glutamate---cysteine ligase: gshA (G5S34_00430), G5S34_07660.
2) gamma-L-Glutamyl-L-cysteine => Glutathione. ATP + gamma-L-Glutamyl-L-cysteine + Glycine <=> ADP + Orthophosphate + Glutathione (R00497, EC 6.3.2.3). Catalysed by glutathione synthase: gshB (G5S34_00435).

Pimeloyl-ACP biosynthesis, BioC-BioH pathway, malonyl-ACP => pimeloyl-ACP (module M00572, partly present):
1) Malonyl-[acyl-carrier protein] => Malonyl-[acp] methyl ester. Reaction R09543. No gene is listed for this step.
2) Malonyl-[acp] methyl ester => 3-Ketoglutaryl-[acp] methyl ester. Malonyl-[acp] methyl ester + Malonyl-[acyl-carrier protein] <=> 3-Ketoglutaryl-[acp] methyl ester + CO2 + Acyl-carrier protein (R10115, EC 2.3.1.179). Catalysed by 3-oxoacyl-[acyl-carrier-protein] synthase II: fabF (G5S34_10625).
3) 3-Ketoglutaryl-[acp] methyl ester => 3-Hydroxyglutaryl-[acp] methyl ester. 3-Ketoglutaryl-[acp] methyl ester + NADPH + H+ <=> 3-Hydroxyglutaryl-[acp] methyl ester + NADP+ (R10116, EC 1.1.1.100). Catalysed by 3-oxoacyl-[acyl-carrier protein] reductase: fabG (G5S34_04715), G5S34_06485, G5S34_06970, G5S34_07710, fabG (G5S34_10615), G5S34_14685, G5S34_18210, G5S34_20260, G5S34_20835, G5S34_21250, G5S34_23475.
4) 3-Hydroxyglutaryl-[acp] methyl ester => Enoylglutaryl-[acp] methyl ester. 3-Hydroxyglutaryl-[acp] methyl ester <=> Enoylglutaryl-[acp] methyl ester + H2O (R10117, EC 4.2.1.59). Catalysed by 3-hydroxyacyl-[acyl-carrier-protein] dehydratase: fabZ (G5S34_11920).
5) Enoylglutaryl-[acp] methyl ester => Glutaryl-[acp] methyl ester. Enoylglutaryl-[acp] methyl ester + NADPH + H+ <=> Glutaryl-[acp] methyl ester + NADP+ (R10118, EC 1.3.1.10). Catalysed by enoyl-[acyl-carrier protein] reductase I: fabI (G5S34_18805).
6) Glutaryl-[acp] methyl ester => 3-Ketopimeloyl-[acp] methyl ester. Glutaryl-[acp] methyl ester + Malonyl-[acyl-carrier protein] <=> 3-Ketopimeloyl-[acp] methyl ester + CO2 + Acyl-carrier protein (R10119, EC 2.3.1.179). Catalysed by 3-oxoacyl-[acyl-carrier-protein] synthase II: fabF.
7) 3-Ketopimeloyl-[acp] methyl ester => 3-Hydroxypimeloyl-[acp] methyl ester. 3-Ketopimeloyl-[acp] methyl ester + NADPH + H+ <=> 3-Hydroxypimeloyl-[acp] methyl ester + NADP+ (R10120, EC 1.1.1.100). Catalysed by 3-oxoacyl-[acyl-carrier protein] reductase: fabG, G5S34_06485, G5S34_06970, G5S34_07710, G5S34_14685, G5S34_18210, G5S34_20260, G5S34_20835, G5S34_21250, G5S34_23475.
8) 3-Hydroxypimeloyl-[acp] methyl ester => Enoylpimeloyl-[acp] methyl ester. 3-Hydroxypimeloyl-[acp] methyl ester <=> Enoylpimeloyl-[acp] methyl ester + H2O (R10121, EC 4.2.1.59). Catalysed by 3-hydroxyacyl-[acyl-carrier-protein] dehydratase: fabZ.
9) Enoylpimeloyl-[acp] methyl ester => Pimeloyl-[acyl-carrier protein] methyl ester. Enoylpimeloyl-[acp] methyl ester + NADPH + H+ <=> Pimeloyl-[acyl-carrier protein] methyl ester + NADP+ (R10122, EC 1.3.1.10). Catalysed by enoyl-[acyl-carrier protein] reductase I: fabI.
10) Pimeloyl-[acyl-carrier protein] methyl ester => Pimeloyl-[acyl-carrier protein]. Reaction R09725. No gene is listed for this step.

Cobalamin biosynthesis, anaerobic, uroporphyrinogen III => sirohydrochlorin => cobyrinate a,c-diamide (module M00924, partly present):
1) Uroporphyrinogen III => Precorrin 2. 2 S-Adenosyl-L-methionine + Uroporphyrinogen III <=> 2 S-Adenosyl-L-homocysteine + Precorrin 2 (R03194, EC 2.1.1.107). Catalysed by uroporphyrin-III C-methyltransferase: cobA (G5S34_16630); uroporphyrin-III C-methyltransferase: G5S34_15600.
2) Precorrin 2 => Sirohydrochlorin. Reaction R03947. No gene is listed for this step.
3) Sirohydrochlorin => Cobalt-sirohydrochlorin. Sirohydrochlorin + Cobalt ion <=> Cobalt-sirohydrochlorin + 2 H+ (R05807, EC 4.99.1.3). Catalysed by sirohydrochlorin cobaltochelatase: G5S34_16640.
4) Cobalt-sirohydrochlorin => Cobalt-factor III. Cobalt-sirohydrochlorin + S-Adenosyl-L-methionine <=> Cobalt-factor III + S-Adenosyl-L-homocysteine (R05808, EC 2.1.1.151). Catalysed by precorrin-2/cobalt-factor-2 C20-methyltransferase: cobI (G5S34_14115).
5) Cobalt-factor III => Cobalt-precorrin 4. Reaction R11580. No gene is listed for this step.
6) Cobalt-precorrin 4 => Cobalt-precorrin 5A. Cobalt-precorrin 4 + S-Adenosyl-L-methionine <=> Cobalt-precorrin 5A + S-Adenosyl-L-homocysteine (R05810, EC 2.1.1.271). Catalysed by precorrin-4/cobalt-precorrin-4 C11-methyltransferase: cobM (G5S34_14110).
7) Cobalt-precorrin 5A => Cobalt-precorrin 5B. Cobalt-precorrin 5A + H2O <=> Cobalt-precorrin 5B + Acetaldehyde (R07772, EC 3.7.1.12). Catalysed by cobalt-precorrin 5A hydrolase: G5S34_14105.
8) Cobalt-precorrin 5B => Cobalt-precorrin 6. Reaction R07773. No gene is listed for this step.
9) Cobalt-precorrin 6 => Cobalt-dihydro-precorrin 6. Reaction R05812. No gene is listed for this step.
10) Cobalt-dihydro-precorrin 6 => Cobalt-precorrin 7. Reaction R07774. No gene is listed for this step.
11) Cobalt-precorrin 7 => Cobalt-precorrin 8. Cobalt-precorrin 7 + S-Adenosyl-L-methionine <=> Cobalt-precorrin 8 + S-Adenosyl-L-homocysteine (R07775, EC 2.1.1.289). Catalysed by cobalt-precorrin-7 (C5)-methyltransferase: G5S34_14130.
12) Cobalt-precorrin 8 <=> Cobyrinate (R05814, EC 5.4.99.60). Catalysed by precorrin-8X/cobalt-precorrin-8 methylmutase: G5S34_14125.
13) Cobyrinate => Cob(II)yrinate a,c diamide. Cobyrinate + 2 L-Glutamine + 2 ATP + 2 H2O <=> Cob(II)yrinate a,c diamide + 2 L-Glutamate + 2 ADP + 2 Orthophosphate (R05815, EC 6.3.5.11). Catalysed by cobyrinic acid a,c-diamide synthase: G5S34_14085.

De novo pyrimidine biosynthesis, glutamine (+ PRPP) => UMP (module M00051, partly present):
1) L-Glutamine => Carbamoyl phosphate. 2 ATP + L-Glutamine + HCO3- + H2O <=> 2 ADP + Orthophosphate + L-Glutamate + Carbamoyl phosphate (R00575, EC 6.3.5.5). Catalysed by carbamoyl-phosphate synthase large subunit: carB (G5S34_07180); carbamoyl-phosphate synthase small subunit: carA (G5S34_07175).
2) Carbamoyl phosphate => N-Carbamoyl-L-aspartate. Carbamoyl phosphate + L-Aspartate <=> Orthophosphate + N-Carbamoyl-L-aspartate (R01397, EC 2.1.3.2). Catalysed by aspartate carbamoyltransferase catalytic subunit: G5S34_02250.
3) N-Carbamoyl-L-aspartate => (S)-Dihydroorotate. (S)-Dihydroorotate + H2O <=> N-Carbamoyl-L-aspartate (R01993, EC 3.5.2.3). Catalysed by dihydroorotase: G5S34_02255, pyrC (G5S34_21020).
4) (S)-Dihydroorotate => Orotate. (S)-Dihydroorotate + Quinone <=> Orotate + Hydroquinone (R01868, EC 1.3.5.2). Catalysed by dihydroorotate dehydrogenase: G5S34_17660. Alternatively: (S)-Dihydroorotate + NAD+ <=> Orotate + H+ + NADH (R01869, EC 1.3.1.14). Catalysed by dihydroorotate dehydrogenase electron transfer subunit: G5S34_02900.
5) Orotate + 5-Phospho-alpha-D-ribose 1-diphosphate => Orotidine 5'-phosphate. Orotidine 5'-phosphate + Diphosphate <=> Orotate + 5-Phospho-alpha-D-ribose 1-diphosphate (R01870, EC 2.4.2.10). Catalysed by orotate phosphoribosyltransferase: pyrE (G5S34_24495).
6) Orotidine 5'-phosphate => UMP. Orotidine 5'-phosphate <=> UMP + CO2 (R00965, EC 4.1.1.23). Catalysed by orotidine-5'-phosphate decarboxylase: pyrF (G5S34_18585).

Thiamine biosynthesis, prokaryotes, AIR (+ DXP/tyrosine) => TMP/TPP (module M00127, partly present):
1) Sulfur-carrier protein => Adenylyl-[sulfur-carrier protein]. Reaction R07459. No gene is listed for this step.
2) Adenylyl-[sulfur-carrier protein] => Thiocarboxy-[sulfur-carrier protein]. Reaction R07461. No gene is listed for this step.
3) New starting compound: L-Tyrosine => Iminoglycine. Reaction R10246. No gene is listed for this step.
4) 1-Deoxy-D-xylulose 5-phosphate + Iminoglycine + Thiocarboxy-[sulfur-carrier protein] => 2-[(2R,5Z)-2-Carboxy-4-methylthiazol-5(2H)-ylidene]ethyl phosphate. 1-Deoxy-D-xylulose 5-phosphate + Iminoglycine + Thiocarboxy-[sulfur-carrier protein] <=> 2-[(2R,5Z)-2-Carboxy-4-methylthiazol-5(2H)-ylidene]ethyl phosphate + Sulfur-carrier protein + 2 H2O (R10247, EC 2.8.1.10). Catalysed by thiazole synthase: G5S34_02045.
5) 2-[(2R,5Z)-2-Carboxy-4-methylthiazol-5(2H)-ylidene]ethyl phosphate => 2-(2-Carboxy-4-methylthiazol-5-yl)ethyl phosphate. Reaction R09977. No gene is listed for this step.
6) New starting compound: Aminoimidazole ribotide => 4-Amino-2-methyl-5-(phosphooxymethyl)pyrimidine. Aminoimidazole ribotide + S-Adenosyl-L-methionine <=> 4-Amino-2-methyl-5-(phosphooxymethyl)pyrimidine + 5'-Deoxyadenosine + L-Methionine + Formate + CO (R03472, EC 4.1.99.17). Catalysed by phosphomethylpyrimidine synthase: thiC (G5S34_02035).
7) 4-Amino-2-methyl-5-(phosphooxymethyl)pyrimidine => 4-Amino-5-hydroxymethyl-2-methylpyrimidine diphosphate. ATP + 4-Amino-2-methyl-5-(phosphooxymethyl)pyrimidine <=> ADP + 4-Amino-5-hydroxymethyl-2-methylpyrimidine diphosphate (R04509, EC 2.7.4.7). Catalysed by hydroxymethylpyrimidine/phosphomethylpyrimidine kinase: G5S34_02050, G5S34_20965.
8) 4-Amino-5-hydroxymethyl-2-methylpyrimidine diphosphate + 2-(2-Carboxy-4-methylthiazol-5-yl)ethyl phosphate => Thiamin monophosphate. 4-Amino-5-hydroxymethyl-2-methylpyrimidine diphosphate + 2-(2-Carboxy-4-methylthiazol-5-yl)ethyl phosphate <=> Thiamin monophosphate + Diphosphate + CO2 (R10712, EC 2.5.1.3). Catalysed by thiamine-phosphate pyrophosphorylase: G5S34_02055.
9) Thiamin monophosphate => Thiamin diphosphate. ATP + Thiamin monophosphate <=> ADP + Thiamin diphosphate (R00617, EC 2.7.4.16). Catalysed by thiamine-monophosphate kinase: thiL (G5S34_18570).

Pyridoxal phosphate biosynthesis, erythrose-4P => pyridoxal-P (module M00124, partly present):
1) D-Erythrose 4-phosphate <=> 4-Phospho-D-erythronate. Reaction R01825. No gene is listed for this step.
2) 4-Phospho-D-erythronate <=> 2-Oxo-3-hydroxy-4-phosphobutanoate. Reaction R04210. No gene is listed for this step.
3) 2-Oxo-3-hydroxy-4-phosphobutanoate <=> O-Phospho-4-hydroxy-L-threonine. O-Phospho-4-hydroxy-L-threonine + 2-Oxoglutarate <=> 2-Oxo-3-hydroxy-4-phosphobutanoate + L-Glutamate (R05085, EC 2.6.1.52). Catalysed by phosphoserine aminotransferase: serC (G5S34_20000).
4) O-Phospho-4-hydroxy-L-threonine => 2-Amino-3-oxo-4-phosphonooxybutyrate. O-Phospho-4-hydroxy-L-threonine + NAD+ <=> 2-Amino-3-oxo-4-phosphonooxybutyrate + NADH + H+ (R05681, EC 1.1.1.262). Catalysed by 4-hydroxythreonine-4-phosphate dehydrogenase: pdxA (G5S34_03755).
5) 2-Amino-3-oxo-4-phosphonooxybutyrate => 3-Amino-2-oxopropyl phosphate. 2-Amino-3-oxo-4-phosphonooxybutyrate <=> 3-Amino-2-oxopropyl phosphate + CO2 (R07406, EC 1.1.1.262). Catalysed by 4-hydroxythreonine-4-phosphate dehydrogenase: pdxA.
6) 3-Amino-2-oxopropyl phosphate => Pyridoxine phosphate. 3-Amino-2-oxopropyl phosphate + 1-Deoxy-D-xylulose 5-phosphate <=> Pyridoxine phosphate + Orthophosphate + 2 H2O (R05838, EC 2.6.99.2). Catalysed by pyridoxine 5-phosphate synthase: pdxJ (G5S34_10685).
7) Pyridoxine phosphate => Pyridoxal phosphate. Pyridoxine phosphate + Oxygen <=> Hydrogen peroxide + Pyridoxal phosphate (R00278, EC 1.4.3.5). Catalysed by pyridoxamine 5'-phosphate oxidase: pdxH (G5S34_03625), G5S34_21625.

Molybdenum cofactor biosynthesis, GTP => molybdenum cofactor (module M00880, partly present):
1) GTP => (8S)-3',8-Cyclo-7,8-dihydroguanosine 5'-triphosphate. GTP + S-Adenosyl-L-methionine + Reduced acceptor <=> (8S)-3',8-Cyclo-7,8-dihydroguanosine 5'-triphosphate + 5'-Deoxyadenosine + L-Methionine + Acceptor (R09394, EC 4.1.99.22). Catalysed by GTP 3',8-cyclase: moaA (G5S34_10385), moaA (G5S34_19645).
2) (8S)-3',8-Cyclo-7,8-dihydroguanosine 5'-triphosphate => Precursor Z. Reaction R11372. No gene is listed for this step.
3) Precursor Z => Molybdopterin. Precursor Z + 2 Thiocarboxy-[sulfur-carrier protein] <=> Molybdopterin + 2 Sulfur-carrier protein (R09395, EC 2.8.1.12). Catalysed by molybdopterin synthase catalytic subunit: moaE (G5S34_11475).
4) Molybdopterin => Adenylated molybdopterin. ATP + Molybdopterin <=> Diphosphate + Adenylated molybdopterin (R09726, EC 2.7.7.75). Catalysed by molybdopterin adenylyltransferase: mog (G5S34_10230).
5) Adenylated molybdopterin => Molybdoenzyme molybdenum cofactor. Adenylated molybdopterin + Molybdate <=> Molybdoenzyme molybdenum cofactor + AMP + H2O (R09735, EC 2.10.1.1). Catalysed by molybdopterin molybdotransferase: G5S34_10375, G5S34_11455.

C1-unit interconversion, prokaryotes (module M00140, partly present):
1) Tetrahydrofolate => 5,10-Methylenetetrahydrofolate. 5,10-Methylenetetrahydrofolate + Glycine + H2O <=> Tetrahydrofolate + L-Serine (R00945, EC 2.1.2.1). Catalysed by glycine hydroxymethyltransferase: G5S34_06270.
2) 5,10-Methylenetetrahydrofolate <=> 5,10-Methenyltetrahydrofolate. 5,10-Methylenetetrahydrofolate + NADP+ <=> 5,10-Methenyltetrahydrofolate + NADPH (R01220, EC 1.5.1.5). Catalysed by methylenetetrahydrofolate dehydrogenase (NADP+) / methenyltetrahydrofolate cyclohydrolase: folD (G5S34_07655).
3) 5,10-Methenyltetrahydrofolate <=> 10-Formyltetrahydrofolate. 5,10-Methenyltetrahydrofolate + H2O <=> 10-Formyltetrahydrofolate + H+ (R01655, EC 3.5.4.9). Catalysed by methylenetetrahydrofolate dehydrogenase (NADP+) / methenyltetrahydrofolate cyclohydrolase: folD.
4) 10-Formyltetrahydrofolate => Tetrahydrofolate. Reaction R00943. No gene is listed for this step.

Further reactions:
- Precorrin 2 => Precorrin 3A. S-Adenosyl-L-methionine + Precorrin 2 <=> S-Adenosyl-L-homocysteine + Precorrin 3A + H+ (R03948, EC 2.1.1.130). Catalysed by precorrin-2/cobalt-factor-2 C20-methyltransferase: cobI.
- Precorrin 4 => Precorrin 5. S-Adenosyl-L-methionine + Precorrin 4 <=> S-Adenosyl-L-homocysteine + Precorrin 5 (R05181, EC 2.1.1.133). Catalysed by precorrin-4/cobalt-precorrin-4 C11-methyltransferase: cobM.
- Precorrin 8X <=> Hydrogenobyrinate (R05177, EC 5.4.99.61). Catalysed by precorrin-8X/cobalt-precorrin-8 methylmutase: G5S34_14125.
- Hydrogenobyrinate => Hydrogenobyrinate a,c diamide. Hydrogenobyrinate + 2 L-Glutamine + 2 ATP + 2 H2O <=> Hydrogenobyrinate a,c diamide + 2 Orthophosphate + 2 L-Glutamate + 2 ADP (R05224, EC 6.3.5.9). Catalysed by cobyrinic acid a,c-diamide synthase: G5S34_14085.
- Hydrogenobyrinate a,c diamide => Cob(II)yrinate a,c diamide. Hydrogenobyrinate a,c diamide + Cobalt ion + ATP + H2O <=> Cob(II)yrinate a,c diamide + Orthophosphate + ADP + H+ (R05227, EC 6.6.1.2). Catalysed by cobaltochelatase CobN: G5S34_14140.
- Demethylmenaquinol => Menaquinol. Demethylmenaquinol + S-Adenosyl-L-methionine <=> Menaquinol + S-Adenosyl-L-homocysteine (R09736, EC 2.1.1.163). Catalysed by demethylmenaquinone methyltransferase / 2-methoxy-6-polyprenyl-1,4-benzoquinol methylase: ubiE.
- Coproporphyrin III => Fe-coproporphyrin III. Fe-coproporphyrin III + 2 H+ <=> Coproporphyrin III + Fe2+ (R11329, EC 4.99.1.9). Catalysed by protoporphyrin/coproporphyrin ferrochelatase: G5S34_03290.
- L-Formylkynurenine => L-Kynurenine. L-Formylkynurenine + H2O <=> Formate + L-Kynurenine (R01959, EC 3.5.1.9). Catalysed by arylformamidase: G5S34_05555, G5S34_19735.
- D-Mannose 1-phosphate => GDP-mannose. GTP + D-Mannose 1-phosphate <=> Diphosphate + GDP-mannose (R00885, EC 2.7.7.13). Catalysed by mannose-1-phosphate guanylyltransferase: G5S34_10985.
- D-Glucose 1-phosphate => UDP-glucose. UTP + D-Glucose 1-phosphate <=> Diphosphate + UDP-glucose (R00289, EC 2.7.7.9). Catalysed by UTP--glucose-1-phosphate uridylyltransferase: galU (G5S34_11820), galU (G5S34_14190).
- UDP-glucose => UDP-glucuronate. UDP-glucose + H2O + 2 NAD+ <=> UDP-glucuronate + 2 NADH + 2 H+ (R00286, EC 1.1.1.22). Catalysed by UDPglucose 6-dehydrogenase: G5S34_19955.
- L-Gulonate => L-Gulono-1,4-lactone. L-Gulono-1,4-lactone + H2O <=> L-Gulonate (R02933, EC 3.1.1.17). Catalysed by gluconolactonase: G5S34_14865, G5S34_15265, G5S34_16385, G5S34_17135.
- 3-Aminopropanal => beta-Alanine. 3-Aminopropanal + NAD+ + H2O <=> beta-Alanine + NADH + H+ (R00904, EC 1.2.1.3). Catalysed by aldehyde dehydrogenase (NAD+): G5S34_05680, G5S34_12285.
- 8-Amino-7-(carboxyamino)nonanoate => Dethiobiotin. 8-Amino-7-(carboxyamino)nonanoate + ATP <=> Dethiobiotin + ADP + Orthophosphate (R12934, EC 6.3.3.3). Catalysed by dethiobiotin synthetase: bioD.
- Phylloquinone => Phylloquinol. Phylloquinone + NADH + H+ <=> Phylloquinol + NAD+ (R03816, EC 1.6.5.2). Catalysed by NAD(P)H dehydrogenase (quinone): G5S34_20215; NAD(P)H dehydrogenase (quinone): wrbA (G5S34_18130), G5S34_19355; NAD(P)H dehydrogenase (quinone): G5S34_05770.
- Heme => Heme O. Heme + H2O + trans,trans-Farnesyl diphosphate <=> Heme O + Diphosphate (R07411, EC 2.5.1.141). Catalysed by heme o synthase: G5S34_22255.
- Heme O => Heme A. Heme O + H2O + 2 Acceptor <=> Heme A + 2 Reduced acceptor (R07412, EC 1.17.99.9). Catalysed by heme a synthase: G5S34_22260.
- GTP => 7,8-Dihydroneopterin 3'-triphosphate. GTP + H2O <=> 7,8-Dihydroneopterin 3'-triphosphate + Formate (R00424, EC 3.5.4.16). Catalysed by GTP cyclohydrolase IA: G5S34_24880; GTP cyclohydrolase IB: G5S34_13605.
- 7,8-Dihydroneopterin 3'-triphosphate => 6-Pyruvoyltetrahydropterin. 7,8-Dihydroneopterin 3'-triphosphate <=> 6-Pyruvoyltetrahydropterin + Triphosphate (R04286, EC 4.2.3.12). Catalysed by 6-pyruvoyltetrahydropterin/6-carboxytetrahydropterin synthase: queD (G5S34_12060).
- 4-Methyl-5-(2-phosphooxyethyl)thiazole + 4-Amino-5-hydroxymethyl-2-methylpyrimidine diphosphate => Thiamin monophosphate. 4-Amino-5-hydroxymethyl-2-methylpyrimidine diphosphate + 4-Methyl-5-(2-phosphooxyethyl)thiazole <=> Diphosphate + Thiamin monophosphate (R03223, EC 2.5.1.3). Catalysed by thiamine-phosphate pyrophosphorylase: G5S34_02055.
- Menaquinone => Menaquinol. Menaquinone + H+ + NADH <=> Menaquinol + NAD+ (R02964, EC 1.6.5.2). Catalysed by NAD(P)H dehydrogenase (quinone): G5S34_20215; NAD(P)H dehydrogenase (quinone): wrbA, G5S34_19355; NAD(P)H dehydrogenase (quinone): G5S34_05770.
- NAD+ => NADP+. ATP + NAD+ <=> ADP + NADP+ (R00104, EC 2.7.1.23). Catalysed by NAD+ kinase: G5S34_03280.
- Dihydrofolate <=> Folate. Dihydrofolate + NAD+ <=> Folate + NADH + H+ (R02235, EC 1.5.1.3). Catalysed by dihydrofolate reductase: G5S34_18950.
- Folate => Tetrahydrofolate. Tetrahydrofolate + 2 NAD+ <=> Folate + 2 NADH + 2 H+ (R00937, EC 1.5.1.3). Catalysed by dihydrofolate reductase: G5S34_18950.
- Tetrahydrofolate <=> THF-L-glutamate. ATP + Tetrahydrofolate + L-Glutamate <=> ADP + Orthophosphate + THF-L-glutamate (R00942, EC 6.3.2.17). Catalysed by dihydrofolate synthase / folylpolyglutamate synthase: folC.
- Folate => Tetrahydrofolate. Tetrahydrofolate + 2 NADP+ <=> Folate + 2 NADPH + 2 H+ (R00940, EC 1.5.1.3). Catalysed by dihydrofolate reductase: G5S34_18950.
- Dihydrofolate <=> Folate. Dihydrofolate + NADP+ <=> Folate + NADPH + H+ (R02236, EC 1.5.1.3). Catalysed by dihydrofolate reductase: G5S34_18950.
- 4-Amino-5-hydroxymethyl-2-methylpyrimidine => 4-Amino-2-methyl-5-(phosphooxymethyl)pyrimidine. ATP + 4-Amino-5-hydroxymethyl-2-methylpyrimidine <=> ADP + 4-Amino-2-methyl-5-(phosphooxymethyl)pyrimidine (R03471, EC 2.7.1.49). Catalysed by hydroxymethylpyrimidine/phosphomethylpyrimidine kinase: G5S34_02050, G5S34_20965.
- Enzyme N6-(dihydrolipoyl)lysine <=> Enzyme N6-(lipoyl)lysine. Enzyme N6-(dihydrolipoyl)lysine + NAD+ <=> Enzyme N6-(lipoyl)lysine + NADH + H+ (R07618, EC 1.8.1.4). Catalysed by dihydrolipoyl dehydrogenase: lpdA (G5S34_07675), lpdA (G5S34_15870).
- L-Methionine => S-Adenosyl-L-methionine. Orthophosphate + Diphosphate + S-Adenosyl-L-methionine <=> ATP + L-Methionine + H2O (R00177, EC 2.5.1.6). Catalysed by S-adenosylmethionine synthetase: G5S34_22890.
- Nicotinate => Nicotinate D-ribonucleotide. Nicotinate D-ribonucleotide + Diphosphate + ADP + Orthophosphate <=> Nicotinate + 5-Phospho-alpha-D-ribose 1-diphosphate + ATP + H2O + H+ (R01724, EC 6.3.4.21). Catalysed by nicotinate phosphoribosyltransferase: pncB (G5S34_09055).
- Cob(I)alamin => Cobamide coenzyme. ATP + Cob(I)alamin <=> Triphosphate + Cobamide coenzyme (R01492, EC 2.5.1.17). Catalysed by cob(I)alamin adenosyltransferase: G5S34_20900; cob(I)alamin adenosyltransferase: cobO.
- 3-(4-Hydroxyphenyl)pyruvate => Homogentisate. 3-(4-Hydroxyphenyl)pyruvate + Oxygen <=> Homogentisate + CO2 (R02521, EC 1.13.11.27). Catalysed by 4-hydroxyphenylpyruvate dioxygenase: hppD (G5S34_09310), G5S34_20500.
- L-Cysteine => [Enzyme]-S-sulfanylcysteine. [Enzyme]-cysteine + L-Cysteine <=> [Enzyme]-S-sulfanylcysteine + L-Alanine (R07460, EC 2.8.1.7). Catalysed by cysteine desulfurase: G5S34_08800, G5S34_16820.
- Reduced FMN => Dimethylbenzimidazole. Reduced FMN + Oxygen <=> Dimethylbenzimidazole + D-Erythrose 4-phosphate + H2O (R09083, EC 1.13.11.79). Catalysed by 5,6-dimethylbenzimidazole synthase: bluB (G5S34_14080).
- 7,8-Dihydrobiopterin => Tetrahydrobiopterin. Tetrahydrobiopterin + NADP+ <=> 7,8-Dihydrobiopterin + NADPH + H+ (R11765, EC 1.5.1.3). Catalysed by dihydrofolate reductase: G5S34_18950.
- THF-polyglutamate <=> THF-polyglutamate. ATP + THF-polyglutamate(n) + L-Glutamate <=> ADP + Orthophosphate + THF-polyglutamate(n+1) (R04241, EC 6.3.2.17). Catalysed by dihydrofolate synthase / folylpolyglutamate synthase: folC.

Modules complete in this genome:
- Riboflavin biosynthesis, plants and bacteria, GTP => riboflavin/FMN/FAD (M00125)
- Tetrahydrofolate biosynthesis, GTP => THF (M00126)
- Adenine ribonucleotide biosynthesis, IMP => ADP,ATP (M00049)
- Pyrimidine ribonucleotide biosynthesis, UMP => UDP/UTP,CDP/CTP (M00052)
- NAD biosynthesis, aspartate => quinolinate => NAD (M00115)
- Ubiquinone biosynthesis, prokaryotes, chorismate (+ polyprenyl-PP) => ubiquinol (M00117)
- Glutathione biosynthesis, glutamate => glutathione (M00118)
- Pantothenate biosynthesis, valine/L-aspartate => pantothenate (M00119)
- Coenzyme A biosynthesis, pantothenate => CoA (M00120)
- Heme biosynthesis, plants and bacteria, glutamate => heme (M00121)
- Cobalamin biosynthesis, cobyrinate a,c-diamide => cobalamin (M00122)
- Biotin biosynthesis, pimeloyl-ACP/CoA => biotin (M00123)
- Lipoic acid biosynthesis, plants and bacteria, octanoyl-ACP => dihydrolipoyl-E2/H (M00881)
